Lactobacillus salivarius strain JCM 1045 (Tjmoutinho/Lactobacillus): Fatty acid elongation
Organism: Ligilactobacillus salivarius
7 reactions and 1 gene.
The model file names no subsystems; reactions are grouped by the subsystem or pathway that their identifiers have in BiGG, VMH, KEGG or MetaCyc, so a group may be only a fragment of its pathway.

reaction | equation | compartment | EC | gene rule | PMID
rxn03239_c: (S)-3-Hydroxyhexadecanoyl-CoA:NAD+ oxidoreductase | NAD + (S)-3-Hydroxyhexadecanoyl-CoA <=> NADH + H+ + 3-Oxopalmitoyl-CoA | cytosol | 1.1.1.211, 1.1.1.35 | 1624__SBML_DOT4SBML_DOT__peg_._1738 or 1624__SBML_DOT4SBML_DOT__peg_._1738 | -
rxn06777_c: (S)-3-Hydroxytetradecanoyl-CoA:NAD+ oxidoreductase | NAD + (S)-3-Hydroxytetradecanoyl-CoA <=> NADH + H+ + 3-Oxotetradecanoyl-CoA | cytosol | 1.1.1.211, 1.1.1.35 | 1624__SBML_DOT4SBML_DOT__peg_._1738 or 1624__SBML_DOT4SBML_DOT__peg_._1738 | -
rxn03244_c: (S)-Hydroxydecanoyl-CoA:NAD+ oxidoreductase | NAD + (S)-Hydroxydecanoyl-CoA <=> NADH + H+ + 3-Oxodecanoyl-CoA | cytosol | 1.1.1.211, 1.1.1.35 | 1624__SBML_DOT4SBML_DOT__peg_._1738 or 1624__SBML_DOT4SBML_DOT__peg_._1738 | -
rxn06037_c: (3S)-3-Hydroxyacyl-CoA:NAD+ oxidoreductase | NAD + (S)-3-Hydroxyacyl-CoA <=> NADH + H+ + 3-Oxoacyl-CoA | cytosol | 1.1.1.-, 1.1.1.211, 1.1.1.35 | 1624__SBML_DOT4SBML_DOT__peg_._1738 | -
rxn03249_c: (S)-Hydroxyhexanoyl-CoA:NAD+ oxidoreductase | NAD + (S)-Hydroxyhexanoyl-CoA <=> NADH + H+ + 3-Oxohexanoyl-CoA | cytosol | 1.1.1.211, 1.1.1.35 | 1624__SBML_DOT4SBML_DOT__peg_._1738 or 1624__SBML_DOT4SBML_DOT__peg_._1738 | -
rxn03242_c: (S)-3-Hydroxydodecanoyl-CoA:NAD+ oxidoreductase | NAD + (S)-3-Hydroxydodecanoyl-CoA <=> NADH + H+ + 3-Oxododecanoyl-CoA | cytosol | 1.1.1.211, 1.1.1.35 | 1624__SBML_DOT4SBML_DOT__peg_._1738 or 1624__SBML_DOT4SBML_DOT__peg_._1738 | -
rxn03246_c: (S)-Hydroxyoctanoyl-CoA:NAD+ oxidoreductase | NAD + (S)-Hydroxyoctanoyl-CoA <=> NADH + H+ + 3-Oxooctanoyl-CoA | cytosol | 1.1.1.211, 1.1.1.35 | 1624__SBML_DOT4SBML_DOT__peg_._1738 or 1624__SBML_DOT4SBML_DOT__peg_._1738 | -